Nucleotide excision repair - Lactobacillus delbrueckii subsp. bulgaricus ATCC BAA-365
KEGG pathway lbu03420
Organism: Lactobacillus delbrueckii subsp. bulgaricus ATCC BAA-365 (Prokaryotes > Bacteria > Bacilli > Lactobacillus)
Projected from a reference pathway through KEGG orthologs, so not all of it need apply to this organism.
Class: Genetic Information Processing > Replication and repair

Nucleotide excision repair (NER) is a mechanism to recognize and repair bulky DNA damage caused by compounds, environmental carcinogens, and exposure to UV-light. In humans hereditary defects in the NER pathway are linked to at least three diseases: xeroderma pigmentosum (XP), Cockayne syndrome (CS), and trichothiodystrophy (TTD). The repair of damaged DNA involves at least 30 polypeptides within two different sub-pathways of NER known as transcription-coupled repair (TCR-NER) and global genome repair (GGR-NER). TCR refers to the expedited repair of lesions located in the actively transcribed strand of genes by RNA polymerase II (RNAP II). In GGR-NER the first step of damage recognition involves XPC-hHR23B complex together with XPE complex (in prokaryotes, uvrAB complex). The following steps of GGR-NER and TCR-NER are similar.

[Genes]
- LBUL_0318: transcription-repair coupling factor [K03723; EC 5.6.2.4]
- LBUL_0550: Excinuclease ABC subunit [K03701]
- LBUL_0549: Excinuclease ABC subunit [K03702]
- LBUL_0746: Excinuclease ABC subunit [K03703]

[Related pathways]
- RNA polymerase
